ala_ana (SBRG/MetPath): Tyrosine, Tryptophan, and Phenylalanine Metabolism
Organism: Escherichia coli str. K-12 substr. MG1655
23 reactions and 24 genes.

reaction | equation | compartment | EC | gene rule | PMID
3-deoxy-D-arabino-heptulosonate 7-phosphate synthetase | D-Erythrose 4-phosphate + H2O + Phosphoenolpyruvate => 2-Dehydro-3-deoxy-D-arabino-heptonate 7-phosphate + Phosphate | cytosol | 2.5.1.54 | aroF [b2601] or aroG [b0754] or aroH [b1704] | -
3-dehydroquinate synthase | 2-Dehydro-3-deoxy-D-arabino-heptonate 7-phosphate => 3-Dehydroquinate + Phosphate | cytosol | 4.2.3.4 | aroB [b3389] | -
3-dehydroquinate dehydratase, irreversible | 3-Dehydroquinate => 3-Dehydroshikimate + H2O | cytosol | 4.2.1.10 | aroD [b1693] | -
Shikimate dehydrogenase | 3-Dehydroshikimate + H+ + NADPH <=> NADP+ + Shikimate | cytosol | 1.1.1.25, 1.1.1.282 | ydiB [b1692] or aroE [b3281] | -
Shikimate kinase | ATP + Shikimate => ADP + H+ + Shikimate 5-phosphate | cytosol | 2.7.1.71 | aroK [b3390] or aroL [b0388] | -
3-phosphoshikimate 1-carboxyvinyltransferase | Phosphoenolpyruvate + Shikimate 5-phosphate <=> 5-O-(1-Carboxyvinyl)-3-phosphoshikimate + Phosphate | cytosol | 2.5.1.19 | aroA [b0908] | -
Chorismate synthase | 5-O-(1-Carboxyvinyl)-3-phosphoshikimate => Chorismate + Phosphate | cytosol | 4.2.3.5 | aroC [b2329] | -
Anthranilate synthase | Chorismate + L-Glutamine => Anthranilate + L-Glutamate + H+ + Pyruvate | cytosol | 4.1.3.27 | trpD [b1263] and trpE [b1264] | -
Acetyl-CoA:anthranilate acetyltransferase | Acetyl-CoA + Anthranilate => N-Acetylanthranilate + CoA | cytosol | - | nhoA [b1463] | -
Anthranilate phosphoribosyltransferase | Anthranilate + 5-Phospho-alpha-D-ribose 1-diphosphate => Diphosphate + N-(5-Phospho-D-ribosyl)anthranilate | cytosol | 2.4.2.18 | trpD [b1263] | -
Phosphoribosylanthranilate isomerase (irreversible) | N-(5-Phospho-D-ribosyl)anthranilate => 1-(2-Carboxyphenylamino)-1-deoxy-D-ribulose 5-phosphate | cytosol | 5.3.1.24 | trpC [b1262] | -
Indole-3-glycerol-phosphate synthase | 1-(2-Carboxyphenylamino)-1-deoxy-D-ribulose 5-phosphate + H+ => C'-(3-Indolyl)-glycerol 3-phosphate + CO2 + H2O | cytosol | 4.1.1.48 | trpC [b1262] | -
Tryptophan synthase (indoleglycerol phosphate) | C'-(3-Indolyl)-glycerol 3-phosphate + L-Serine => Glyceraldehyde 3-phosphate + H2O + L-Tryptophan | cytosol | 4.2.1.20 | trpA [b1260] and trpB [b1261] | -
Tryptophanase (L-tryptophan) | H2O + L-Tryptophan <=> Indole + Ammonium + Pyruvate | cytosol | 4.1.99.1 | tnaA [b3708] | -
Tryptophan synthase (indole) | Indole + L-Serine => H2O + L-Tryptophan | cytosol | 4.2.1.122, 4.2.1.20 | trpA [b1260] and trpB [b1261] | -
Tryptophan synthase (indoleglycerol phosphate) | C'-(3-Indolyl)-glycerol 3-phosphate => Glyceraldehyde 3-phosphate + Indole | cytosol | 4.1.2.8, 4.2.1.20 | trpA [b1260] and trpB [b1261] | -
Phenylalanine transaminase | 2-Oxoglutarate + L-Phenylalanine <=> L-Glutamate + Phenylpyruvate | cytosol | 2.6.1.1, 2.6.1.5, 2.6.1.57 | tyrB [b4054] or aspC [b0928] or ilvE [b3770] | -
Tyrosine transaminase | 2-Oxoglutarate + L-Tyrosine <=> 3-(4-Hydroxyphenyl)pyruvate + L-Glutamate | cytosol | 2.6.1.1, 2.6.1.5, 2.6.1.57 | tyrB [b4054] or aspC [b0928] | -
Chorismate mutase | Chorismate => Prephenate | cytosol | 5.4.99.5 | pheA [b2599] or tyrA [b2600] | -
Prephenate dehydrogenase | NAD+ + Prephenate => 3-(4-Hydroxyphenyl)pyruvate + CO2 + NADH | cytosol | 1.3.1.12 | tyrA [b2600] | -
Prephenate dehydratase | H+ + Prephenate => CO2 + H2O + Phenylpyruvate | cytosol | 4.2.1.51, 4.2.1.91 | pheA [b2599] | -
Quinate dehydrogenase | NAD+ + Quinate <=> 3-Dehydroquinate + 2 H+ + NADH | cytosol | 1.1.1.24, 1.1.1.282 | ydiB [b1692] | -
Phospho-L-tyrosine phosphatase (periplasmic) | H2O + Phosphotyrosine => Phosphate + L-Tyrosine | periplasm | - | aphA [b4055] | -

Genes: nhoA, trpD, trpE, pheA, tyrA, aroC, aroF, aroG, aroH, aroB, aroD, trpC, tyrB, aspC, ilvE, aroA, ydiB, aroE, aroK, aroL, tnaA, trpA, trpB, aphA